Starch and sucrose metabolism in Streptococcus salivarius (strain 57.I)
Subsystem of Path2Models BMID000000142758, a genome-scale metabolic model of Streptococcus salivarius (strain 57.I). It holds 20 reactions and 19 genes.
The model assigns no subsystems; reactions are grouped by the KEGG pathway of their KEGG reaction, so a group may be only a fragment of its pathway. Arrows are two-way because the pipeline did not curate directions.

- beta-D-fructofuranose 6-phosphate(2-) <-> alpha-D-glucose 6-phosphate(2-) in the intracellular. alpha-D-Glucose 6-phosphate ketol-isomerase (EC 5.3.1.9), encoded by Ssal_01987.
- alpha-D-glucose 6-phosphate(2-) <-> alpha-D-glucose 1-phosphate(2-) in the intracellular. alpha-D-Glucose 1-phosphate 1,6-phosphomutase (EC 5.4.2.10, 5.4.2.2, 5.4.2.5, 5.4.2.6, 5.4.2.8), encoded by Ssal_00935.
- H(+) + diphosphate(3-) + UDP-D-glucose(2-) <-> H(+) + UTP (3-) + alpha-D-glucose 1-phosphate(2-) in the intracellular. UTP:alpha-D-glucose-1-phosphate uridylyltransferase (EC 2.7.7.9), encoded by Ssal_00175.
- H(+) + ATP + alpha-D-glucose 1-phosphate(2-) <-> diphosphate(3-) + ADP-D-glucose in the intracellular. ATP:alpha-D-glucose-1-phosphate adenylyltransferase (EC 2.7.7.27), encoded by Ssal_00655 or Ssal_00656.
- linear maltodextrin + ADP <-> ADP-D-glucose + linear maltodextrin in the intracellular. ADP-glucose:1,4-alpha-D-glucan 4-alpha-D-glucosyltransferase (EC 2.4.1.21), encoded by Ssal_00657.
- linear maltodextrin <-> starch in the intracellular. 1,4-alpha-D-Glucan:1,4-alpha-D-glucan 6-alpha-D-(1,4-alpha-D-glucano)-transferase (EC 2.4.1.18), encoded by Ssal_00654.
- starch <-> starch + H2O in the intracellular. 1,4-alpha-D-Glucan glucanohydrolase (EC 3.2.1.1), encoded by Ssal_00523.
- linear maltodextrin + alpha-D-glucose 1-phosphate(2-) <-> starch + phosphate in the intracellular. 1,4-alpha-D-Glucan:orthophosphate alpha-D-glucosyltransferase (EC 2.4.1.1), encoded by Ssal_00658 or Ssal_01114.
- maltose <-> D-glucopyranose + linear maltodextrin in the intracellular. 1,4-alpha-D-Glucan:1,4-alpha-D-glucan 4-alpha-D-glycosyltransferase (EC 2.4.1.25), encoded by Ssal_01115.
- H2O + alpha,alpha-trehalose 6-phosphate(2-) <-> D-glucopyranose + beta-D-glucose 6-phosphate(2-) in the intracellular. alpha,alpha-Trehalose-6-phosphate phosphoglucohydrolase (EC 3.2.1.122, 3.2.1.93), encoded by Ssal_00120.
- sucrose + Levan <-> D-glucopyranose + Levan in the intracellular. Sucrose:2,1-beta-D-fructan 1-beta-D-fructosyltransferase (EC 2.4.1.10), encoded by Ssal_01837.
- H(+) + alpha-D-glucose 6-phosphate(2-) + ADP <-> ATP + alpha-D-glucose in the intracellular. ATP:alpha-D-glucose 6-phosphotransferase (EC 2.7.1.1, 2.7.1.2), encoded by Ssal_01383.
- sucrose + H2O <-> beta-D-fructofuranose + alpha-D-glucose in the intracellular. sucrose alpha-glucohydrolase (EC 3.2.1.20, 3.2.1.21, 3.2.1.22, 3.2.1.26, 3.2.1.48), encoded by Ssal_00286.
- maltose + H2O <-> 2 alpha-D-glucose in the intracellular. maltose glucohydrolase (EC 3.2.1.20), encoded by Ssal_01115.
- H2O + alpha-D-glucose 6-phosphate(2-) <-> phosphate + alpha-D-glucose in the intracellular. alpha-D-Glucose 6-phosphate phosphohydrolase (EC 3.1.3.9), encoded by Ssal_01383.
- H(+) + ADP + beta-D-fructofuranose 6-phosphate(2-) <-> beta-D-fructofuranose + ATP in the intracellular. ATP:D-fructose 6-phosphotransferase (EC 2.7.1.1, 2.7.1.4), encoded by Ssal_00289.
- H2O + Sucrose 6-phosphate <-> beta-D-fructofuranose + alpha-D-glucose 6-phosphate(2-) in the intracellular. Sucrose 6-phosphate fructohydrolase (EC 3.2.1.26, 3.2.1.-), encoded by Ssal_00286.
- 2 H(+) + Sucrose 6-phosphate + Protein histidine <-> sucrose + Protein N(pi)-phospho-L-histidine in the intracellular. protein-Npi-phospho-L-histidine:sugar phosphotransferase (EC 2.7.1.69), encoded by Ssal_00287.
- 2 H(+) + alpha,alpha-trehalose 6-phosphate(2-) + Protein histidine <-> alpha,alpha-trehalose + Protein N(pi)-phospho-L-histidine in the intracellular. R02780 (EC 2.7.1.69), encoded by Ssal_00119 or Ssal_01989.
- 2 H(+) + maltose 6'-phosphate(2-) + Protein histidine <-> maltose + Protein N(pi)-phospho-L-histidine in the intracellular. Protein-N(pai)-phosphohistidine:sugar N(pai)-phosphotransferase (EC 2.7.1.69), encoded by Ssal_01989.